Pathway: Metabolic pathways - Paraburkholderia acidiphila (part 5 of 11)
KEGG pathway pacp01100
Organism: Paraburkholderia acidiphila (Prokaryotes > Bacteria > Betaproteobacteria > Paraburkholderia)
Derived from the reference map by orthology, which does not show that the pathway is active here.

GDP-6-deoxy-Tal biosynthesis, GDP-Man => GDP-6-deoxy-Tal (module M01019, complete in this genome):
(1) GDP-mannose <=> GDP-4-dehydro-6-deoxy-D-mannose. GDP-mannose <=> GDP-4-dehydro-6-deoxy-D-mannose + H2O (R00888, EC 4.2.1.47). Catalysed by GDPmannose 4,6-dehydratase: gmd (FAZ97_02395), gmd (FAZ97_03285), gmd (FAZ97_03335).
(2) GDP-4-dehydro-6-deoxy-D-mannose <=> GDP-6-deoxy-D-talose. GDP-6-deoxy-D-talose + NAD+ <=> GDP-4-dehydro-6-deoxy-D-mannose + NADH + H+ (R03396, EC 1.1.1.135). Catalysed by GDP-6-deoxy-D-talose 4-dehydrogenase: FAZ97_03340, FAZ97_20760. Alternatively: GDP-6-deoxy-D-talose + NADP+ <=> GDP-4-dehydro-6-deoxy-D-mannose + NADPH + H+ (R03398, EC 1.1.1.135). Catalysed by GDP-6-deoxy-D-talose 4-dehydrogenase: FAZ97_03340, FAZ97_20760.

Glutathione biosynthesis, glutamate => glutathione (module M00118, complete in this genome):
(1) L-Glutamate <=> gamma-L-Glutamyl-L-cysteine. ATP + L-Glutamate + L-Cysteine <=> ADP + Orthophosphate + gamma-L-Glutamyl-L-cysteine (R00894, EC 6.3.2.2). Catalysed by glutamate---cysteine ligase: gshA (FAZ97_01220), FAZ97_14385; glutamate---cysteine ligase / carboxylate-amine ligase: FAZ97_14265.
(2) gamma-L-Glutamyl-L-cysteine <=> Glutathione. ATP + gamma-L-Glutamyl-L-cysteine + Glycine <=> ADP + Orthophosphate + Glutathione (R00497, EC 6.3.2.3). Catalysed by glutathione synthase: gshB (FAZ97_01225).

Anthranilate degradation, anthranilate => catechol (module M00637, complete in this genome):
(1) Anthranilate <=> Catechol. Anthranilate + Oxygen + NADH + H+ <=> Catechol + Ammonia + CO2 + NAD+ (R00823, EC 1.14.12.1). Catalysed by anthranilate 1,2-dioxygenase (deaminating, decarboxylating) large subunit: antA (FAZ97_21620); anthranilate 1,2-dioxygenase (deaminating, decarboxylating) small subunit: antB (FAZ97_21615); anthranilate 1,2-dioxygenase reductase component: antC (FAZ97_21610). Alternatively: Anthranilate + Oxygen + NADPH + H+ <=> Catechol + Ammonia + CO2 + NADP+ (R00825, EC 1.14.12.1). Catalysed by anthranilate 1,2-dioxygenase (deaminating, decarboxylating) large subunit: antA; anthranilate 1,2-dioxygenase (deaminating, decarboxylating) small subunit: antB; anthranilate 1,2-dioxygenase reductase component: antC.

Phosphate acetyltransferase-acetate kinase pathway, acetyl-CoA => acetate (module M00579, complete in this genome):
(1) Acetyl-CoA <=> Acetyl phosphate. Acetyl-CoA + Orthophosphate <=> CoA + Acetyl phosphate (R00230, EC 2.3.1.8). Catalysed by phosphate acetyltransferase: FAZ97_00945.
(2) Acetyl phosphate <=> Acetate. ATP + Acetate <=> ADP + Acetyl phosphate (R00315, EC 2.7.2.1). Catalysed by acetate kinase: FAZ97_00940.

Proline degradation, proline => glutamate (module M00970, complete in this genome):
(1) L-Proline <=> (S)-1-Pyrroline-5-carboxylate. L-Proline + Quinone <=> (S)-1-Pyrroline-5-carboxylate + Hydroquinone (R01253, EC 1.5.5.2). Catalysed by RHH-type transcriptional regulator, proline utilization regulon repressor / proline dehydrogenase / delta 1-pyrroline-5-carboxylate dehydrogenase: putA (FAZ97_14050).
(2) (S)-1-Pyrroline-5-carboxylate <=> L-Glutamate 5-semialdehyde. L-Glutamate 5-semialdehyde <=> (S)-1-Pyrroline-5-carboxylate + H2O (R03314). Non-enzymatic.
(3) L-Glutamate 5-semialdehyde <=> L-Glutamate. L-Glutamate 5-semialdehyde + NADP+ + H2O <=> L-Glutamate + NADPH + H+ (R13148, EC 1.2.1.88). Catalysed by RHH-type transcriptional regulator, proline utilization regulon repressor / proline dehydrogenase / delta 1-pyrroline-5-carboxylate dehydrogenase: putA.

Cobalamin biosynthesis, aerobic, uroporphyrinogen III => precorrin 2 => cobyrinate a,c-diamide (module M00925, partly present):
(1) Uroporphyrinogen III <=> Precorrin 2. 2 S-Adenosyl-L-methionine + Uroporphyrinogen III <=> 2 S-Adenosyl-L-homocysteine + Precorrin 2 (R03194, EC 2.1.1.107). Catalysed by uroporphyrin-III C-methyltransferase: cobA (FAZ97_03570), cobA (FAZ97_33000); uroporphyrinogen III methyltransferase / synthase: hemDX.
(2) Precorrin 2 <=> Precorrin 3A. S-Adenosyl-L-methionine + Precorrin 2 <=> S-Adenosyl-L-homocysteine + Precorrin 3A + H+ (R03948, EC 2.1.1.130). Catalysed by precorrin-2/cobalt-factor-2 C20-methyltransferase: FAZ97_16450.
(3) Precorrin 3A <=> Precorrin 3B. Precorrin 3A + Oxygen + NADH + H+ <=> Precorrin 3B + NAD+ + H2O (R05217, EC 1.14.13.83). Catalysed by precorrin-3B synthase: cobG (FAZ97_16460).
(4) Precorrin 3B <=> Precorrin 4. S-Adenosyl-L-methionine + Precorrin 3B <=> S-Adenosyl-L-homocysteine + Precorrin 4 (R05180, EC 2.1.1.131). Catalysed by cobalt-precorrin 5A hydrolase / cobalt-factor III methyltransferase / precorrin-3B C17-methyltransferase: cobJ (FAZ97_16445).
(5) Precorrin 4 <=> Precorrin 5. S-Adenosyl-L-methionine + Precorrin 4 <=> S-Adenosyl-L-homocysteine + Precorrin 5 (R05181, EC 2.1.1.133). Catalysed by precorrin-4/cobalt-precorrin-4 C11-methyltransferase: cobM (FAZ97_16475).
(6) Precorrin 5 <=> Precorrin 6X. Precorrin 6X + Acetate + S-Adenosyl-L-homocysteine <=> Precorrin 5 + S-Adenosyl-L-methionine + H2O (R05219, EC 2.1.1.152). Catalysed by precorrin-6A synthase: FAZ97_23205.
(7) Precorrin 6X <=> Precorrin 6Y. Precorrin 6Y + NADP+ <=> Precorrin 6X + NADPH + H+ (R05150, EC 1.3.1.54). Catalysed by precorrin-6A/cobalt-precorrin-6A reductase: FAZ97_16470.
(8) Precorrin 6Y <=> Precorrin 8X. 2 S-Adenosyl-L-methionine + Precorrin 6Y <=> 2 S-Adenosyl-L-homocysteine + Precorrin 8X + CO2 (R05149, EC 2.1.1.132). Catalysed by precorrin-6B C5,15-methyltransferase / cobalt-precorrin-6B C5,C15-methyltransferase: cbiE (FAZ97_16465).
(9) Precorrin 8X <=> Hydrogenobyrinate (R05177, EC 5.4.99.61). Catalysed by precorrin-8X/cobalt-precorrin-8 methylmutase: FAZ97_16455.
(10) Hydrogenobyrinate <=> Hydrogenobyrinate a,c diamide. Hydrogenobyrinate + 2 L-Glutamine + 2 ATP + 2 H2O <=> Hydrogenobyrinate a,c diamide + 2 Orthophosphate + 2 L-Glutamate + 2 ADP (R05224, EC 6.3.5.9). Catalysed by cobyrinic acid a,c-diamide synthase: FAZ97_16400.
(11) Hydrogenobyrinate a,c diamide <=> Cob(II)yrinate a,c diamide. Hydrogenobyrinate a,c diamide + Cobalt ion + ATP + H2O <=> Cob(II)yrinate a,c diamide + Orthophosphate + ADP + H+ (R05227, EC 6.6.1.2). Catalysed by cobaltochelatase CobN: cobN (FAZ97_16420); cobaltochelatase CobS: FAZ97_32000.

Cobalamin biosynthesis, anaerobic, uroporphyrinogen III => sirohydrochlorin => cobyrinate a,c-diamide (module M00924, partly present):
(1) Uroporphyrinogen III <=> Precorrin 2. Reaction R03194 (cobA, hemDX), as in step 1 of module M00925.
(2) Precorrin 2 <=> Sirohydrochlorin. Reaction R03947. No gene is listed for this step.
(3) Sirohydrochlorin <=> Cobalt-sirohydrochlorin. Sirohydrochlorin + Cobalt ion <=> Cobalt-sirohydrochlorin + 2 H+ (R05807, EC 4.99.1.3). Catalysed by sirohydrochlorin cobaltochelatase: FAZ97_03575.
(4) Cobalt-sirohydrochlorin <=> Cobalt-factor III. Cobalt-sirohydrochlorin + S-Adenosyl-L-methionine <=> Cobalt-factor III + S-Adenosyl-L-homocysteine (R05808, EC 2.1.1.151). Catalysed by precorrin-2/cobalt-factor-2 C20-methyltransferase: FAZ97_16450.
(5) Cobalt-factor III <=> Cobalt-precorrin 4. S-Adenosyl-L-methionine + Cobalt-factor III + Reduced acceptor <=> S-Adenosyl-L-homocysteine + Cobalt-precorrin 4 + Acceptor (R11580, EC 2.1.1.272). Catalysed by cobalt-precorrin 5A hydrolase / cobalt-factor III methyltransferase / precorrin-3B C17-methyltransferase: cobJ.
(6) Cobalt-precorrin 4 <=> Cobalt-precorrin 5A. Cobalt-precorrin 4 + S-Adenosyl-L-methionine <=> Cobalt-precorrin 5A + S-Adenosyl-L-homocysteine (R05810, EC 2.1.1.271). Catalysed by precorrin-4/cobalt-precorrin-4 C11-methyltransferase: cobM.
(7) Cobalt-precorrin 5A <=> Cobalt-precorrin 5B. Cobalt-precorrin 5A + H2O <=> Cobalt-precorrin 5B + Acetaldehyde (R07772, EC 3.7.1.12). Catalysed by cobalt-precorrin 5A hydrolase: FAZ97_16410; cobalt-precorrin 5A hydrolase / cobalt-factor III methyltransferase / precorrin-3B C17-methyltransferase: cobJ.
(8) Cobalt-precorrin 5B <=> Cobalt-precorrin 6. Reaction R07773. No gene is listed for this step.
(9) Cobalt-precorrin 6 <=> Cobalt-dihydro-precorrin 6. Cobalt-precorrin 6 + NADH + H+ <=> Cobalt-dihydro-precorrin 6 + NAD+ (R05812, EC 1.3.1.106). Catalysed by precorrin-6A/cobalt-precorrin-6A reductase: FAZ97_16470.
(10) Cobalt-dihydro-precorrin 6 <=> Cobalt-precorrin 7. Cobalt-dihydro-precorrin 6 + S-Adenosyl-L-methionine <=> Cobalt-precorrin 7 + S-Adenosyl-L-homocysteine + CO2 (R07774, EC 2.1.1.196). Catalysed by precorrin-6B C5,15-methyltransferase / cobalt-precorrin-6B C5,C15-methyltransferase: cbiE.
(11) Cobalt-precorrin 7 <=> Cobalt-precorrin 8. Cobalt-precorrin 7 + S-Adenosyl-L-methionine <=> Cobalt-precorrin 8 + S-Adenosyl-L-homocysteine (R07775, EC 2.1.1.289). Catalysed by precorrin-6B C5,15-methyltransferase / cobalt-precorrin-6B C5,C15-methyltransferase: cbiE.
(12) Cobalt-precorrin 8 <=> Cobyrinate (R05814, EC 5.4.99.60). Catalysed by precorrin-8X/cobalt-precorrin-8 methylmutase: FAZ97_16455.
(13) Cobyrinate <=> Cob(II)yrinate a,c diamide. Cobyrinate + 2 L-Glutamine + 2 ATP + 2 H2O <=> Cob(II)yrinate a,c diamide + 2 L-Glutamate + 2 ADP + 2 Orthophosphate (R05815, EC 6.3.5.11). Catalysed by cobyrinic acid a,c-diamide synthase: FAZ97_16400.

Reductive citrate cycle (Arnon-Buchanan cycle) (module M00173, partly present):
(1) Acetyl-CoA <=> Pyruvate. Reaction R01196 or R10866. No gene is listed for this step.
(2) Pyruvate <=> Phosphoenolpyruvate. ATP + Pyruvate + H2O <=> AMP + Phosphoenolpyruvate + Orthophosphate (R00199, EC 2.7.9.2). Catalysed by pyruvate, water dikinase: ppsA (FAZ97_06385).
(3) Phosphoenolpyruvate <=> Oxaloacetate. Orthophosphate + Oxaloacetate <=> H2O + Phosphoenolpyruvate + CO2 (R00345, EC 4.1.1.31). Catalysed by phosphoenolpyruvate carboxylase: FAZ97_03795.
(4) Oxaloacetate <=> (S)-Malate. Reaction R00342 (FAZ97_22375), as in step 10 of module M00009.
(5) (S)-Malate <=> Fumarate. Reaction R01082 (FAZ97_09020, fumC), as in step 9 of module M00009.
(6) Fumarate <=> Succinate. Reaction R02164 (FAZ97_22355, FAZ97_22350, sdhC, sdhD), as in step 8 of module M00009.
(7) Succinate <=> Succinyl-CoA. Reaction R00405 (sucD, FAZ97_15570, sucC, FAZ97_15575), as in step 7 of module M00009.
(8) Succinyl-CoA <=> 2-Oxoglutarate. Reaction R01197. No gene is listed for this step.
(9) 2-Oxoglutarate <=> Isocitrate. Reaction R00267 (FAZ97_11080, FAZ97_32960), as in step 3 of module M00009.
(10) Isocitrate <=> cis-Aconitate. Reaction R01900 (acnB, acnA), as in step 2 of module M00009.
(11) cis-Aconitate <=> Citrate. Reaction R01325 (acnB, acnA), as in step 2 of module M00009.
(12) Citrate <=> (3S)-Citryl-CoA. Reaction R01322. No gene is listed for this step.
(13) (3S)-Citryl-CoA <=> Oxaloacetate + Acetyl-CoA. (3S)-Citryl-CoA <=> Acetyl-CoA + Oxaloacetate (R00354, EC 4.1.3.34). Catalysed by citryl-CoA lyase: FAZ97_15545.

KDO2-lipid A biosynthesis, Raetz pathway, LpxL-LpxM type (module M00060, partly present):
(1) UDP-N-acetyl-alpha-D-glucosamine <=> UDP-3-O-(3-hydroxytetradecanoyl)-N-acetylglucosamine. (3R)-3-Hydroxytetradecanoyl-[acyl-carrier protein] + UDP-N-acetyl-alpha-D-glucosamine <=> Acyl-carrier protein + UDP-3-O-(3-hydroxytetradecanoyl)-N-acetylglucosamine (R04567, EC 2.3.1.129). Catalysed by UDP-N-acetylglucosamine acyltransferase: lpxA (FAZ97_06360).
(2) UDP-3-O-(3-hydroxytetradecanoyl)-N-acetylglucosamine <=> UDP-3-O-(3-hydroxytetradecanoyl)-D-glucosamine. UDP-3-O-(3-hydroxytetradecanoyl)-N-acetylglucosamine + H2O <=> UDP-3-O-(3-hydroxytetradecanoyl)-D-glucosamine + Acetate (R04587, EC 3.5.1.108). Catalysed by UDP-3-O-[3-hydroxymyristoyl] N-acetylglucosamine deacetylase: FAZ97_12335.
(3) UDP-3-O-(3-hydroxytetradecanoyl)-D-glucosamine <=> UDP-2,3-bis(3-hydroxytetradecanoyl)glucosamine. UDP-3-O-(3-hydroxytetradecanoyl)-D-glucosamine + (3R)-3-Hydroxytetradecanoyl-[acyl-carrier protein] <=> UDP-2,3-bis(3-hydroxytetradecanoyl)glucosamine + Acyl-carrier protein (R04550, EC 2.3.1.191). Catalysed by UDP-3-O-[3-hydroxymyristoyl] glucosamine N-acyltransferase: lpxD (FAZ97_06350).
(4) UDP-2,3-bis(3-hydroxytetradecanoyl)glucosamine <=> Lipid X. UDP-2,3-bis(3-hydroxytetradecanoyl)glucosamine + H2O <=> UMP + Lipid X (R04549, EC 3.6.1.54). Catalysed by UDP-2,3-diacylglucosamine hydrolase: FAZ97_05990.
(5) UDP-2,3-bis(3-hydroxytetradecanoyl)glucosamine + Lipid X <=> Lipid A disaccharide. UDP-2,3-bis(3-hydroxytetradecanoyl)glucosamine + Lipid X <=> UDP + Lipid A disaccharide (R04606, EC 2.4.1.182). Catalysed by lipid-A-disaccharide synthase: lpxB (FAZ97_06365).
(6) Lipid A disaccharide <=> 2,3,2'3'-Tetrakis(3-hydroxytetradecanoyl)-D-glucosaminyl-1,6-beta-D-glucosamine 1,4'-bisphosphate. ATP + Lipid A disaccharide <=> ADP + 2,3,2'3'-Tetrakis(3-hydroxytetradecanoyl)-D-glucosaminyl-1,6-beta-D-glucosamine 1,4'-bisphosphate (R04657, EC 2.7.1.130). Catalysed by tetraacyldisaccharide 4'-kinase: FAZ97_11210.
(7) 2,3,2'3'-Tetrakis(3-hydroxytetradecanoyl)-D-glucosaminyl-1,6-beta-D-glucosamine 1,4'-bisphosphate <=> 3-Deoxy-D-manno-octulosonyl-lipid IV(A). 2,3,2'3'-Tetrakis(3-hydroxytetradecanoyl)-D-glucosaminyl-1,6-beta-D-glucosamine 1,4'-bisphosphate + CMP-3-deoxy-D-manno-octulosonate <=> 3-Deoxy-D-manno-octulosonyl-lipid IV(A) + CMP (R04658, EC 2.4.99.12). Catalysed by 3-deoxy-D-manno-octulosonic-acid transferase: FAZ97_03405.
(8) 3-Deoxy-D-manno-octulosonyl-lipid IV(A) <=> KDO2-lipid IVA. 3-Deoxy-D-manno-octulosonyl-lipid IV(A) + CMP-3-deoxy-D-manno-octulosonate <=> KDO2-lipid IVA + CMP (R05074, EC 2.4.99.13). Catalysed by 3-deoxy-D-manno-octulosonic-acid transferase: FAZ97_03405.
(9) KDO2-lipid IVA <=> Lauroyl-KDO2-lipid IV(A). Dodecanoyl-[acyl-carrier protein] + KDO2-lipid IVA <=> Lauroyl-KDO2-lipid IV(A) + Acyl-carrier protein (R05146, EC 2.3.1.241). Catalysed by Kdo2-lipid IVA lauroyltransferase/acyltransferase: FAZ97_00370.
(10) Lauroyl-KDO2-lipid IV(A) <=> KDO2-lipid A. Reaction R05075. No gene is listed for this step.

Methionine biosynthesis, aspartate => homoserine => methionine (module M00017, partly present):
(1) L-Aspartate <=> 4-Phospho-L-aspartate. Reaction R00480 (FAZ97_06030), as in step 1 of module M00016.
(2) 4-Phospho-L-aspartate <=> L-Aspartate 4-semialdehyde. Reaction R02291 (asd), as in step 2 of module M00016.
(3) L-Aspartate 4-semialdehyde <=> L-Homoserine. Reaction R01773 (FAZ97_07660), as in step 3 of module M00018. Alternatively: Reaction R01775 (FAZ97_07660), as in step 3 of module M00018.
(4) L-Homoserine <=> O-Succinyl-L-homoserine. Succinyl-CoA + L-Homoserine <=> CoA + O-Succinyl-L-homoserine (R01777, EC 2.3.1.46). Catalysed by homoserine O-acetyltransferase/O-succinyltransferase: FAZ97_00285.
(5) O-Succinyl-L-homoserine <=> L-Cystathionine. Reaction R03260. No gene is listed for this step.
(6) From the product of step 3: L-Homoserine <=> O-Phospho-L-homoserine. Reaction R01771 (FAZ97_22035), as in step 4 of module M00018.
(7) O-Phospho-L-homoserine <=> L-Cystathionine. Reaction R13363. No gene is listed for this step.
(8) L-Cystathionine <=> L-Homocysteine. L-Cystathionine + H2O <=> L-Homocysteine + Ammonia + Pyruvate (R01286, EC 4.4.1.13). Catalysed by cysteine-S-conjugate beta-lyase: FAZ97_07400.
(9) L-Homocysteine <=> L-Methionine. 5-Methyltetrahydrofolate + L-Homocysteine <=> Tetrahydrofolate + L-Methionine (R00946, EC 2.1.1.13). Catalysed by 5-methyltetrahydrofolate--homocysteine methyltransferase: metH (FAZ97_01005), FAZ97_01010. Alternatively: 5-Methyltetrahydropteroyltri-L-glutamate + L-Homocysteine <=> Tetrahydropteroyltri-L-glutamate + L-Methionine (R04405, EC 2.1.1.14). Catalysed by 5-methyltetrahydropteroyltriglutamate--homocysteine methyltransferase: metE (FAZ97_18690), FAZ97_29135.

Photorespiration (module M00532, partly present):
(1) D-Ribulose 1,5-bisphosphate <=> 2-Phosphoglycolate + 3-Phospho-D-glycerate. Reaction R03140. No gene is listed for this step.
(2) 2-Phosphoglycolate <=> Glycolate. 2-Phosphoglycolate + H2O <=> Glycolate + Orthophosphate (R01334, EC 3.1.3.18). Catalysed by phosphoglycolate phosphatase: FAZ97_09830, FAZ97_12515.
(3) Glycolate + Oxygen <=> Glyoxylate + Hydrogen peroxide (R00475, EC 1.1.3.15). Catalysed by glycolate dehydrogenase FAD-linked subunit: FAZ97_02335; glycolate dehydrogenase FAD-binding subunit: glcE (FAZ97_02330); glycolate dehydrogenase iron-sulfur subunit: glcF (FAZ97_02325).
(4) Hydrogen peroxide => Oxygen. 2 Hydrogen peroxide <=> Oxygen + 2 H2O (R00009, EC 1.11.1.6). Catalysed by catalase: FAZ97_02295, FAZ97_20595.
(5) From the product of step 3: Glyoxylate + L-Glutamate <=> 2-Oxoglutarate + Glycine. Glycine + 2-Oxoglutarate <=> Glyoxylate + L-Glutamate (R00372, EC 2.6.1.44, 2.6.1.-). Catalysed by alanine-glyoxylate transaminase / serine-glyoxylate transaminase / serine-pyruvate transaminase: FAZ97_20890, FAZ97_27175; 2-aminoadipate transaminase: FAZ97_04065, FAZ97_20295.
Alternative to step 5: Glyoxylate <=> Glycine. L-Alanine + Glyoxylate <=> Pyruvate + Glycine (R00369, EC 2.6.1.44, 2.6.1.-). Catalysed by alanine-glyoxylate transaminase / serine-glyoxylate transaminase / serine-pyruvate transaminase: FAZ97_20890, FAZ97_27175; 2-aminoadipate transaminase: FAZ97_04065, FAZ97_20295.
(6) Glycine <=> L-Serine. Reaction R00945 (FAZ97_11320, FAZ97_18765, FAZ97_30955), as in step 4 of module M00975.
(7) L-Serine + Glyoxylate <=> Hydroxypyruvate + Glycine (R00588, EC 2.6.1.45). Catalysed by alanine-glyoxylate transaminase / serine-glyoxylate transaminase / serine-pyruvate transaminase: FAZ97_20890, FAZ97_27175.
(8) Hydroxypyruvate <=> D-Glycerate. D-Glycerate + NAD+ <=> Hydroxypyruvate + NADH + H+ (R01388, EC 1.1.1.29, 1.1.1.81). Catalysed by glycerate dehydrogenase: FAZ97_17875; glyoxylate/hydroxypyruvate/2-ketogluconate reductase: FAZ97_06730, FAZ97_09875; glyoxylate/hydroxypyruvate reductase: FAZ97_00930. Alternatively: D-Glycerate + NADP+ <=> Hydroxypyruvate + NADPH + H+ (R01392, EC 1.1.1.79, 1.1.1.81). Catalysed by glyoxylate/hydroxypyruvate/2-ketogluconate reductase: FAZ97_06730, FAZ97_09875; glyoxylate/hydroxypyruvate reductase: FAZ97_00930.
(9) D-Glycerate <=> 3-Phospho-D-glycerate. Reaction R01514. No gene is listed for this step.
(10) From the product of step 7: Glycine <=> Ammonia. Reaction R01221 (gcvP, lpdA, FAZ97_26180, gcvT, gcvH), as in step 4 of module M00621.

Pimeloyl-ACP biosynthesis, BioC-BioH pathway, malonyl-ACP => pimeloyl-ACP (module M00572, partly present):
(1) Malonyl-[acyl-carrier protein] <=> Malonyl-[acp] methyl ester. S-Adenosyl-L-methionine + Malonyl-[acyl-carrier protein] <=> S-Adenosyl-L-homocysteine + Malonyl-[acp] methyl ester (R09543, EC 2.1.1.197). Catalysed by malonyl-CoA O-methyltransferase: FAZ97_01295.
(2) Malonyl-[acp] methyl ester <=> 3-Ketoglutaryl-[acp] methyl ester. Malonyl-[acp] methyl ester + Malonyl-[acyl-carrier protein] <=> 3-Ketoglutaryl-[acp] methyl ester + CO2 + Acyl-carrier protein (R10115, EC 2.3.1.179, 2.3.1.41). Catalysed by 3-oxoacyl-[acyl-carrier-protein] synthase I: FAZ97_18920, FAZ97_18940, FAZ97_33860; 3-oxoacyl-[acyl-carrier-protein] synthase II: fabF, FAZ97_18935.
(3) 3-Ketoglutaryl-[acp] methyl ester <=> 3-Hydroxyglutaryl-[acp] methyl ester. 3-Ketoglutaryl-[acp] methyl ester + NADPH + H+ <=> 3-Hydroxyglutaryl-[acp] methyl ester + NADP+ (R10116, EC 1.1.1.100). Catalysed by 3-oxoacyl-[acyl-carrier protein] reductase: FAZ97_03820, FAZ97_04365, FAZ97_08955, FAZ97_09595, fabG, FAZ97_21255, FAZ97_26090, FAZ97_27475, FAZ97_28130, FAZ97_29490, FAZ97_29615, FAZ97_29785, FAZ97_29915.
(4) 3-Hydroxyglutaryl-[acp] methyl ester <=> Enoylglutaryl-[acp] methyl ester. 3-Hydroxyglutaryl-[acp] methyl ester <=> Enoylglutaryl-[acp] methyl ester + H2O (R10117, EC 4.2.1.59). Catalysed by 3-hydroxyacyl-[acyl-carrier-protein] dehydratase: fabZ.
(5) Enoylglutaryl-[acp] methyl ester <=> Glutaryl-[acp] methyl ester. Enoylglutaryl-[acp] methyl ester + NADPH + H+ <=> Glutaryl-[acp] methyl ester + NADP+ (R10118, EC 1.3.1.10). Catalysed by enoyl-[acyl-carrier protein] reductase I: fabI.
(6) Glutaryl-[acp] methyl ester <=> 3-Ketopimeloyl-[acp] methyl ester. Glutaryl-[acp] methyl ester + Malonyl-[acyl-carrier protein] <=> 3-Ketopimeloyl-[acp] methyl ester + CO2 + Acyl-carrier protein (R10119, EC 2.3.1.179, 2.3.1.41). Catalysed by 3-oxoacyl-[acyl-carrier-protein] synthase I: FAZ97_18920, FAZ97_18940, FAZ97_33860; 3-oxoacyl-[acyl-carrier-protein] synthase II: fabF, FAZ97_18935.
(7) 3-Ketopimeloyl-[acp] methyl ester <=> 3-Hydroxypimeloyl-[acp] methyl ester. 3-Ketopimeloyl-[acp] methyl ester + NADPH + H+ <=> 3-Hydroxypimeloyl-[acp] methyl ester + NADP+ (R10120, EC 1.1.1.100). Catalysed by 3-oxoacyl-[acyl-carrier protein] reductase: FAZ97_03820, FAZ97_04365, FAZ97_08955, FAZ97_09595, fabG, FAZ97_21255, FAZ97_26090, FAZ97_27475, FAZ97_28130, FAZ97_29490, FAZ97_29615, FAZ97_29785, FAZ97_29915.
(8) 3-Hydroxypimeloyl-[acp] methyl ester <=> Enoylpimeloyl-[acp] methyl ester. 3-Hydroxypimeloyl-[acp] methyl ester <=> Enoylpimeloyl-[acp] methyl ester + H2O (R10121, EC 4.2.1.59). Catalysed by 3-hydroxyacyl-[acyl-carrier-protein] dehydratase: fabZ.
(9) Enoylpimeloyl-[acp] methyl ester <=> Pimeloyl-[acyl-carrier protein] methyl ester. Enoylpimeloyl-[acp] methyl ester + NADPH + H+ <=> Pimeloyl-[acyl-carrier protein] methyl ester + NADP+ (R10122, EC 1.3.1.10). Catalysed by enoyl-[acyl-carrier protein] reductase I: fabI.
(10) Pimeloyl-[acyl-carrier protein] methyl ester <=> Pimeloyl-[acyl-carrier protein]. Reaction R09725. No gene is listed for this step.

Riboflavin biosynthesis, plants and bacteria, GTP => riboflavin/FMN/FAD (module M00125, partly present):
(1) GTP <=> 2,5-Diamino-6-(5-phospho-D-ribosylamino)pyrimidin-4(3H)-one. GTP + 4 H2O <=> Formate + 2,5-Diamino-6-(5-phospho-D-ribosylamino)pyrimidin-4(3H)-one + 2 Orthophosphate (R00425, EC 3.5.4.25). Catalysed by GTP cyclohydrolase II: ribA (FAZ97_16355); 3,4-dihydroxy 2-butanone 4-phosphate synthase / GTP cyclohydrolase II: ribB (FAZ97_10785).
(2) 2,5-Diamino-6-(5-phospho-D-ribosylamino)pyrimidin-4(3H)-one <=> 5-Amino-6-(5'-phosphoribosylamino)uracil. 2,5-Diamino-6-(5-phospho-D-ribosylamino)pyrimidin-4(3H)-one + H2O <=> 5-Amino-6-(5'-phosphoribosylamino)uracil + Ammonia (R03459, EC 3.5.4.26). Catalysed by diaminohydroxyphosphoribosylaminopyrimidine deaminase / 5-amino-6-(5-phosphoribosylamino)uracil reductase: ribD (FAZ97_10760).
(3) 5-Amino-6-(5'-phosphoribosylamino)uracil <=> 5-Amino-6-(5'-phospho-D-ribitylamino)uracil. 5-Amino-6-(5'-phospho-D-ribitylamino)uracil + NADP+ <=> 5-Amino-6-(5'-phosphoribosylamino)uracil + NADPH + H+ (R03458, EC 1.1.1.193). Catalysed by diaminohydroxyphosphoribosylaminopyrimidine deaminase / 5-amino-6-(5-phosphoribosylamino)uracil reductase: ribD.
(4) 5-Amino-6-(5'-phospho-D-ribitylamino)uracil <=> 5-Amino-6-(1-D-ribitylamino)uracil. Reaction R07280. No gene is listed for this step.
(5) New starting compound: D-Ribulose 5-phosphate <=> L-3,4-Dihydroxybutan-2-one 4-phosphate. D-Ribulose 5-phosphate <=> L-3,4-Dihydroxybutan-2-one 4-phosphate + Formate (R07281, EC 4.1.99.12). Catalysed by 3,4-dihydroxy 2-butanone 4-phosphate synthase: ribB (FAZ97_11800); 3,4-dihydroxy 2-butanone 4-phosphate synthase / GTP cyclohydrolase II: ribB.
(6) 5-Amino-6-(1-D-ribitylamino)uracil + L-3,4-Dihydroxybutan-2-one 4-phosphate <=> 6,7-Dimethyl-8-(D-ribityl)lumazine. 5-Amino-6-(1-D-ribitylamino)uracil + L-3,4-Dihydroxybutan-2-one 4-phosphate <=> 6,7-Dimethyl-8-(D-ribityl)lumazine + 2 H2O + Orthophosphate (R04457, EC 2.5.1.78). Catalysed by 6,7-dimethyl-8-ribityllumazine synthase: FAZ97_10790.
(7) 6,7-Dimethyl-8-(D-ribityl)lumazine <=> Riboflavin. 2 6,7-Dimethyl-8-(D-ribityl)lumazine <=> Riboflavin + 5-Amino-6-(1-D-ribitylamino)uracil (R00066, EC 2.5.1.9). Catalysed by riboflavin synthase: FAZ97_10765.
(8) Riboflavin <=> FMN. ATP + Riboflavin <=> ADP + FMN (R00549, EC 2.7.1.26). Catalysed by riboflavin kinase / FMN adenylyltransferase: FAZ97_11015.
(9) FMN <=> FAD. ATP + FMN <=> Diphosphate + FAD (R00161, EC 2.7.7.2). Catalysed by riboflavin kinase / FMN adenylyltransferase: FAZ97_11015.

C5 isoprenoid biosynthesis, non-mevalonate pathway (module M00096, partly present):
(1) D-Glyceraldehyde 3-phosphate + Pyruvate <=> 1-Deoxy-D-xylulose 5-phosphate. Pyruvate + D-Glyceraldehyde 3-phosphate <=> 1-Deoxy-D-xylulose 5-phosphate + CO2 (R05636, EC 2.2.1.7). Catalysed by 1-deoxy-D-xylulose-5-phosphate synthase: FAZ97_21955.
(2) 1-Deoxy-D-xylulose 5-phosphate <=> 2-C-Methyl-D-erythritol 4-phosphate. 2-C-Methyl-D-erythritol 4-phosphate + NADP+ <=> 1-Deoxy-D-xylulose 5-phosphate + NADPH + H+ (R05688, EC 1.1.1.267). Catalysed by 1-deoxy-D-xylulose-5-phosphate reductoisomerase: FAZ97_06330.
(3) 2-C-Methyl-D-erythritol 4-phosphate <=> 4-(Cytidine 5'-diphospho)-2-C-methyl-D-erythritol. 2-C-Methyl-D-erythritol 4-phosphate + CTP <=> 4-(Cytidine 5'-diphospho)-2-C-methyl-D-erythritol + Diphosphate (R05633, EC 2.7.7.60). Catalysed by 2-C-methyl-D-erythritol 4-phosphate cytidylyltransferase: FAZ97_07325.
(4) 4-(Cytidine 5'-diphospho)-2-C-methyl-D-erythritol <=> 2-Phospho-4-(cytidine 5'-diphospho)-2-C-methyl-D-erythritol. 4-(Cytidine 5'-diphospho)-2-C-methyl-D-erythritol + ATP <=> 2-Phospho-4-(cytidine 5'-diphospho)-2-C-methyl-D-erythritol + ADP (R05634, EC 2.7.1.148). Catalysed by 4-diphosphocytidyl-2-C-methyl-D-erythritol kinase: ispE (FAZ97_01490).
(5) 2-Phospho-4-(cytidine 5'-diphospho)-2-C-methyl-D-erythritol <=> 2-C-Methyl-D-erythritol 2,4-cyclodiphosphate. 2-Phospho-4-(cytidine 5'-diphospho)-2-C-methyl-D-erythritol <=> 2-C-Methyl-D-erythritol 2,4-cyclodiphosphate + CMP (R05637, EC 4.6.1.12). Catalysed by 2-C-methyl-D-erythritol 2,4-cyclodiphosphate synthase: FAZ97_07320.
(6) 2-C-Methyl-D-erythritol 2,4-cyclodiphosphate <=> 1-Hydroxy-2-methyl-2-butenyl 4-diphosphate. 2-C-Methyl-D-erythritol 2,4-cyclodiphosphate + 2 Reduced ferredoxin <=> 1-Hydroxy-2-methyl-2-butenyl 4-diphosphate + H2O + 2 Oxidized ferredoxin (R08689, EC 1.17.7.1). Catalysed by (E)-4-hydroxy-3-methylbut-2-enyl-diphosphate synthase: ispG (FAZ97_05855). Alternatively: 1-Hydroxy-2-methyl-2-butenyl 4-diphosphate + H2O + Oxidized flavodoxin <=> 2-C-Methyl-D-erythritol 2,4-cyclodiphosphate + Reduced flavodoxin (R10859, EC 1.17.7.3). Catalysed by (E)-4-hydroxy-3-methylbut-2-enyl-diphosphate synthase: ispG.
(7) 1-Hydroxy-2-methyl-2-butenyl 4-diphosphate <=> Isopentenyl diphosphate. 1-Hydroxy-2-methyl-2-butenyl 4-diphosphate + 2 Reduced ferredoxin + 2 H+ <=> Isopentenyl diphosphate + 2 Oxidized ferredoxin + H2O (R05884, EC 1.17.7.4). Catalysed by 4-hydroxy-3-methylbut-2-en-1-yl diphosphate reductase: ispH (FAZ97_10960), ispH (FAZ97_23640).
(8) Isopentenyl diphosphate <=> Dimethylallyl diphosphate. Reaction R01123. No gene is listed for this step.

Methionine salvage pathway (module M00034, partly present):
(1) L-Methionine <=> S-Adenosyl-L-methionine. Orthophosphate + Diphosphate + S-Adenosyl-L-methionine <=> ATP + L-Methionine + H2O (R00177, EC 2.5.1.6). Catalysed by S-adenosylmethionine synthetase: FAZ97_00375.
(2) S-Adenosyl-L-methionine <=> S-Adenosylmethioninamine. Reaction R00178. No gene is listed for this step.
(3) S-Adenosylmethioninamine <=> 5'-Methylthioadenosine. S-Adenosylmethioninamine + Putrescine <=> 5'-Methylthioadenosine + Spermidine (R01920, EC 2.5.1.16). Catalysed by spermidine synthase: speE (FAZ97_01885).
(4) 5'-Methylthioadenosine <=> 5-Methylthio-D-ribose. 5'-Methylthioadenosine + H2O <=> Adenine + 5-Methylthio-D-ribose (R01401, EC 3.2.2.9). Catalysed by adenosylhomocysteine nucleosidase: FAZ97_05055.
(5) 5-Methylthio-D-ribose <=> S-Methyl-5-thio-D-ribose 1-phosphate. ATP + 5-Methylthio-D-ribose <=> ADP + S-Methyl-5-thio-D-ribose 1-phosphate (R04143, EC 2.7.1.100). Catalysed by 5-methylthioribose kinase: mtnK (FAZ97_19700).
Alternative to steps 4-5: 5'-Methylthioadenosine <=> S-Methyl-5-thio-D-ribose 1-phosphate. 5'-Methylthioadenosine + Orthophosphate <=> Adenine + S-Methyl-5-thio-D-ribose 1-phosphate (R01402, EC 2.4.2.28). Catalysed by purine-nucleoside/S-methyl-5'-thioadenosine phosphorylase / adenosine deaminase: pgeF.
(6) S-Methyl-5-thio-D-ribose 1-phosphate <=> S-Methyl-5-thio-D-ribulose 1-phosphate (R04420, EC 5.3.1.23). Catalysed by methylthioribose-1-phosphate isomerase: mtnA (FAZ97_19695).
(7) S-Methyl-5-thio-D-ribulose 1-phosphate <=> 2,3-Diketo-5-methylthiopentyl-1-phosphate. Reaction R07392. No gene is listed for this step.
(8) 2,3-Diketo-5-methylthiopentyl-1-phosphate <=> 2-Hydroxy-3-keto-5-methylthiopentenyl-1-phosphate. Reaction R07393. No gene is listed for this step.
(9) 2-Hydroxy-3-keto-5-methylthiopentenyl-1-phosphate <=> 1,2-Dihydroxy-5-(methylthio)pent-1-en-3-one. Reaction R07394. No gene is listed for this step.
(10) 1,2-Dihydroxy-5-(methylthio)pent-1-en-3-one <=> 4-Methylthio-2-oxobutanoic acid. Reaction R07364. No gene is listed for this step.
(11) 4-Methylthio-2-oxobutanoic acid <=> L-Methionine. 4-Methylthio-2-oxobutanoic acid + L-Glutamate <=> L-Methionine + 2-Oxoglutarate (R07396, EC 2.6.1.57). Catalysed by aromatic-amino-acid transaminase: FAZ97_06460, FAZ97_09110.
